Rectum.out.p_ctg.gfa.seq.fa.len.circular.fa.047 (ParkinsonLab/ChickenGIT_modeling): cis-vaccenate biosynthesis
Organism: an organism or community that the file does not name
32 reactions and 2 genes.

- H+ + NADH + But-2-enoyl-[acyl-carrier protein] → NAD + Butyryl-ACP in the cytosol. Butyryl-[acyl-carrier protein]:malonyl-CoA C-acyltransferase(decarboxylating, oxoacyl- and enoyl-reducing) (EC 2.3.1.85, 2.3.1.86), encoded by Rectum_out_p_ctg_gfa_seq_fa_len_circular_939861_938272.
- H+ + Butyryl-ACP + Malonyl-acyl-carrierprotein- → CO2 + 3-Oxohexanoyl-[acp] + ACP in the cytosol. butyryl-[acyl-carrier protein]:malonyl-[acyl-carrier-protein] C-acyltransferase (decarboxylating) (EC 2.3.1.85, 2.3.1.86), encoded by Rectum_out_p_ctg_gfa_seq_fa_len_circular_939861_938272.
- NADP + D-3-Hydroxyhexanoyl-[acp] ⇌ H+ + NADPH + 3-Oxohexanoyl-[acp] in the cytosol. (3R)-3-Hydroxyhexanoyl-[acyl-carrier-protein]:NADP+ oxidoreductase (EC 2.3.1.85, 2.3.1.86), encoded by Rectum_out_p_ctg_gfa_seq_fa_len_circular_939861_938272.
- H+ + NADH + (2E)-Dodecenoyl-[acp] → NAD + Dodecanoyl-ACP in the cytosol. Dodecanoyl-[acyl-carrier protein]:malonyl-CoA C-acyltransferase(decarboxylating, oxoacyl- and enoyl-reducing) (EC 2.3.1.85, 2.3.1.86), encoded by Rectum_out_p_ctg_gfa_seq_fa_len_circular_939861_938272.
- H+ + Dodecanoyl-ACP + Malonyl-acyl-carrierprotein- → CO2 + 3-oxotetradecanoyl-acp + ACP in the cytosol. dodecanoyl-[acyl-carrier-protein]:malonyl-[acyl-carrier-protein] C-acyltransferase (decarboxylating) (EC 2.3.1.85, 2.3.1.86), encoded by Rectum_out_p_ctg_gfa_seq_fa_len_circular_939861_938272.
- NADP + HMA ⇌ H+ + NADPH + 3-oxotetradecanoyl-acp in the cytosol. (3R)-3-Hydroxytetradecanoyl-[acyl-carrier-protein]:NADP+ oxidoreductase (EC 2.3.1.85, 2.3.1.86), encoded by Rectum_out_p_ctg_gfa_seq_fa_len_circular_939861_938272.
- H2O + Dodecanoyl-ACP → H+ + ACP + ddca in the cytosol. Dodecanoyl-[acyl-carrier-protein] hydrolase (EC 3.1.2.21), encoded by Rectum_out_p_ctg_gfa_seq_fa_len_circular_1022842_1020620.
- D-3-Hydroxyhexanoyl-[acp] ⇌ H2O + (2E)-Hexenoyl-[acp] in the cytosol. (3R)-3-Hydroxybutanoyl-[acyl-carrier-protein] hydro-lyase (EC 2.3.1.85, 2.3.1.86), encoded by Rectum_out_p_ctg_gfa_seq_fa_len_circular_939861_938272.
- H+ + NADH + (2E)-Hexenoyl-[acp] → NAD + Hexanoyl-ACP in the cytosol. Hexanoyl-[acyl-carrier protein]:malonyl-CoA C-acyltransferase(decarboxylating, oxoacyl- and enoyl-reducing) (EC 2.3.1.85, 2.3.1.86), encoded by Rectum_out_p_ctg_gfa_seq_fa_len_circular_939861_938272.
- H+ + Hexanoyl-ACP + Malonyl-acyl-carrierprotein- → CO2 + 3-oxooctanoyl-acp + ACP in the cytosol. hexanoyl-[acyl-carrier protein]:malonyl-[acyl-carrier-protein] C-acyltransferase (decarboxylating) (EC 2.3.1.85, 2.3.1.86), encoded by Rectum_out_p_ctg_gfa_seq_fa_len_circular_939861_938272.
- NADP + (R)-3-Hydroxyoctanoyl-[acyl-carrier protein] ⇌ H+ + NADPH + 3-oxooctanoyl-acp in the cytosol. (3R)-3-Hydroxyoctanoyl-[acyl-carrier-protein]:NADP+ oxidoreductase (EC 2.3.1.85, 2.3.1.86), encoded by Rectum_out_p_ctg_gfa_seq_fa_len_circular_939861_938272.
- R-3-hydroxypalmitoyl-acyl-carrierprotein- ⇌ H2O + (2E)-Hexadecenoyl-[acp] in the cytosol. (3R)-3-Hydroxypalmitoyl-[acyl-carrier-protein] hydro-lyase (EC 2.3.1.85, 2.3.1.86), encoded by Rectum_out_p_ctg_gfa_seq_fa_len_circular_939861_938272.
- H+ + NADH + (2E)-Hexadecenoyl-[acp] → NAD + hexadecanoyl-acp in the cytosol. Hexadecanoyl-[acyl-carrier protein]:malonyl-CoA C-acyltransferase(decarboxylating, oxoacyl- and enoyl-reducing) (EC 2.3.1.85, 2.3.1.86), encoded by Rectum_out_p_ctg_gfa_seq_fa_len_circular_939861_938272.
- (R)-3-Hydroxyoctanoyl-[acyl-carrier protein] → H2O + (2E)-Octenoyl-[acp] in the cytosol. (3R)-3-Hydroxybutanoyl-[acyl-carrier-protein] hydro-lyase (EC 2.3.1.85, 2.3.1.86), encoded by Rectum_out_p_ctg_gfa_seq_fa_len_circular_939861_938272.
- H+ + NADH + (2E)-Octenoyl-[acp] → NAD + Octanoyl-ACP in the cytosol. Octanoyl-[acyl-carrier protein]:malonyl-CoA C-acyltransferase(decarboxylating, oxoacyl- and enoyl-reducing) (EC 2.3.1.85, 2.3.1.86), encoded by Rectum_out_p_ctg_gfa_seq_fa_len_circular_939861_938272.
- H+ + Octanoyl-ACP + Malonyl-acyl-carrierprotein- → CO2 + 3-oxodecanoyl-acp + ACP in the cytosol. Octanoyl-[acyl-carrier protein]:malonyl-[acyl-carrier-protein] C-acyltransferase (decarboxylating) (EC 2.3.1.85, 2.3.1.86), encoded by Rectum_out_p_ctg_gfa_seq_fa_len_circular_939861_938272.
- H+ + NADPH + 3-oxodecanoyl-acp → NADP + (R)-3-Hydroxydecanoyl-[acyl-carrier protein] in the cytosol. (3R)-3-Hydroxydecanoyl-[acyl-carrier-protein]:NADP+ oxidoreductase (EC 2.3.1.85, 2.3.1.86), encoded by Rectum_out_p_ctg_gfa_seq_fa_len_circular_939861_938272.
- (R)-3-Hydroxydecanoyl-[acyl-carrier protein] ⇌ H2O + (2E)-Decenoyl-[acp] in the cytosol. (3R)-3-Hydroxybutanoyl-[acyl-carrier-protein] hydro-lyase (EC 2.3.1.85, 2.3.1.86), encoded by Rectum_out_p_ctg_gfa_seq_fa_len_circular_939861_938272.
- H+ + NADH + (2E)-Decenoyl-[acp] → NAD + Decanoyl-ACP in the cytosol. Decanoyl-[acyl-carrier protein]:malonyl-CoA C-acyltransferase(decarboxylating, oxoacyl- and enoyl-reducing) (EC 2.3.1.85, 2.3.1.86), encoded by Rectum_out_p_ctg_gfa_seq_fa_len_circular_939861_938272.
- H+ + Decanoyl-ACP + Malonyl-acyl-carrierprotein- → CO2 + 3-oxododecanoyl-acp + ACP in the cytosol. Decanoyl-[acyl-carrier protein]:malonyl-[acyl-carrier-protein] C-acyltransferase (decarboxylating) (EC 2.3.1.85, 2.3.1.86), encoded by Rectum_out_p_ctg_gfa_seq_fa_len_circular_939861_938272.
- NADP + D-3-Hydroxydodecanoyl-[acp] ⇌ H+ + NADPH + 3-oxododecanoyl-acp in the cytosol. (3R)-3-Hydroxydodecanoyl-[acyl-carrier-protein]:NADP+ oxidoreductase (EC 2.3.1.85, 2.3.1.86), encoded by Rectum_out_p_ctg_gfa_seq_fa_len_circular_939861_938272.
- H2O + Decanoyl-ACP → H+ + ACP + Decanoate in the cytosol. fatty-acyl-ACP hydrolase (EC 3.1.2.14), no gene assigned.
- H2O + Octanoyl-ACP → H+ + ACP + octanoate in the cytosol. fatty-acyl-ACP hydrolase (EC 3.1.2.14), no gene assigned.
- HMA ⇌ H2O + (2E)-Tetradecenoyl-[acp] in the cytosol. (3R)-3-Hydroxypalmitoyl-[acyl-carrier-protein] hydro-lyase (EC 2.3.1.85, 2.3.1.86), encoded by Rectum_out_p_ctg_gfa_seq_fa_len_circular_939861_938272.
- H+ + NADH + (2E)-Tetradecenoyl-[acp] → NAD + Myristoyl-ACP in the cytosol. Tetradecanoyl-[acyl-carrier protein]:malonyl-CoA C-acyltransferase(decarboxylating, oxoacyl- and enoyl-reducing) (EC 2.3.1.85, 2.3.1.86), encoded by Rectum_out_p_ctg_gfa_seq_fa_len_circular_939861_938272.
- H+ + Myristoyl-ACP + Malonyl-acyl-carrierprotein- → CO2 + 3-oxohexadecanoyl-acp + ACP in the cytosol. Tetradecanoyl-[acyl-carrier protein]:malonyl-[acyl-carrier-protein] C-acyltransferase (decarboxylating) (EC 2.3.1.85, 2.3.1.86), encoded by Rectum_out_p_ctg_gfa_seq_fa_len_circular_939861_938272.
- NADP + R-3-hydroxypalmitoyl-acyl-carrierprotein- ⇌ H+ + NADPH + 3-oxohexadecanoyl-acp in the cytosol. (3R)-3-Hydroxypalmitoyl-[acyl-carrier-protein]:NADP+ oxidoreductase (EC 2.3.1.85, 2.3.1.86), encoded by Rectum_out_p_ctg_gfa_seq_fa_len_circular_939861_938272.
- H2O + Myristoyl-ACP → H+ + ACP + Myristic acid in the cytosol. fatty-acyl-ACP hydrolase (EC 3.1.2.14), no gene assigned.
- NADP + (R)-3-Hydroxybutanoyl-[acyl-carrier protein] ⇌ H+ + NADPH + Acetoacetyl-ACP in the cytosol. (3R)-3-Hydroxybutanoyl-[acyl-carrier protein]:NADP+ oxidoreductase (EC 2.3.1.85, 2.3.1.86), encoded by Rectum_out_p_ctg_gfa_seq_fa_len_circular_939861_938272.
- H+ + Malonyl-acyl-carrierprotein- + Acetyl-ACP → CO2 + Acetoacetyl-ACP + ACP in the cytosol. Acyl-[acyl-carrier-protein]:malonyl-[acyl-carrier-protein] C-acyltransferase (decarboxylating) (EC 2.3.1.85, 2.3.1.86), encoded by Rectum_out_p_ctg_gfa_seq_fa_len_circular_939861_938272.
- H2O + Octadecanoyl-ACP → H+ + ACP + ocdca in the cytosol. fatty-acyl-ACP hydrolase (EC 3.1.2.14), no gene assigned.
- H2O + Stearoyl-[acyl-carrier protein] → H+ + ACP + ocdca in the cytosol. RXN-9548 (EC 3.1.2.14), no gene assigned.

Genes: Rectum_out_p_ctg_gfa_seq_fa_len_circular_939861_938272, Rectum_out_p_ctg_gfa_seq_fa_len_circular_1022842_1020620